One subsystem of Path2Models BMID000000142649, a genome-scale metabolic model of Enterococcus faecalis (strain ATCC 47077 / OG1RF): 5 reactions and 6 genes.
The model assigns no subsystems; reactions are grouped by the KEGG pathway of their KEGG reaction, so a group may be only a fragment of its pathway. Arrows are two-way because the pipeline did not curate directions.

1. 6-phospho-D-gluconate:NADP+ 2-oxidoreductase (decarboxylating), EC 1.1.1.-, 1.1.1.44
   CO(2) + D-ribulose 5-phosphate(2-) + NADPH <=> 6-phosphonatooxy-D-gluconate + NADP(+)  (intracellular)
   Genes: OG1RF_10782 or OG1RF_12405

2. D-glucose-6-phosphate:NADP+ 1-oxidoreductase, EC 1.1.1.49
   H(+) + 6-O-phosphono-D-glucono-1,5-lactone + NADPH <=> NADP(+) + beta-D-glucose 6-phosphate(2-)  (intracellular)
   Genes: OG1RF_10737

3. glutathione:NADP+ oxidoreductase, EC 1.6.4.2, 1.8.1.7
   H(+) + glutathione disulfide(2-) + NADPH <=> NADP(+) + 2 glutathione  (intracellular)
   Genes: OG1RF_12519

4. RX:glutathione R-transferase, EC 2.5.1.18
   hexyl group + R-S-Glutathione <=> glutathione + RX  (intracellular)
   Genes: OG1RF_10807

5. L-glutamate:L-cysteine gamma-ligase (ADP-forming), EC 6.3.2.2
   H(+) + L-gamma-glutamyl-L-cysteinate(1-) + ADP + phosphate <=> ATP + L-cysteine zwitterion + L-glutamate  (intracellular)
   Genes: OG1RF_12357

Genes: OG1RF_10782, OG1RF_12405, OG1RF_10737, OG1RF_12357, OG1RF_10807, OG1RF_12519

Subsystem: Glutathione metabolism